sf301 (PaulineGHG/aucomana): glycine cleavage
Organism: an organism or community that the file does not name
3 reactions and 7 genes.

1. glycine decarboxylase, P protein of glycine cleavage system
   glycine + H+ + a [glycine-cleavage complex H protein] N6-[(R)-lipoyl]-L-lysine ⇌ a [glycine-cleavage complex H protein] N6-aminomethyldihydrolipoyl-L-lysine + CO2  (cytosol)
   Genes: (SF2889) or (SF2659) or (SF2890) or (SF2891)

2. glycine decarboxylase, P protein of glycine cleavage system
   a [glycine-cleavage complex H protein] N6-aminomethyldihydrolipoyl-L-lysine + a tetrahydrofolate ⇌ a [glycine-cleavage complex H protein] N6-dihydrolipoyl-L-lysine + a 5,10-methylenetetrahydrofolate + ammonium  (cytosol)
   Genes: (SF2660) or (SF2891) or (SF2890) or (SF2889)

3. glycine decarboxylase, P protein of glycine cleavage system
   a [glycine-cleavage complex H protein] N6-dihydrolipoyl-L-lysine + NAD+ ⇌ a [glycine-cleavage complex H protein] N6-[(R)-lipoyl]-L-lysine + NADH + H+  (cytosol)
   Genes: (SF0113) or (SF2890) or (SF2889) or (SF2891) or (SF0110)